Isoquinoline alkaloid biosynthesis in Methanomethylovorans hollandica (strain DSM 15978 / NBRC 107637 / DMS1)
Subsystem of Path2Models BMID000000142462, a genome-scale metabolic model of Methanomethylovorans hollandica (strain DSM 15978 / NBRC 107637 / DMS1). It holds 4 reactions and 4 genes.
The model assigns no subsystems; reactions are grouped by the KEGG pathway of their KEGG reaction, so a group may be only a fragment of its pathway. Arrows are two-way because the pipeline did not curate directions.

1. 3,4-Dihydroxy-L-phenylalanine carboxy-lyase (MNXR159_i), EC 4.1.1.25, 4.1.1.28
   H(+) + L-dopa zwitterion <=> CO(2) + dopamine  (intracellular)
   Genes: mfnA

2. L-tyrosine carboxy-lyase (tyramine-forming) (MNXR5171_i), EC 4.1.1.25, 4.1.1.28
   H(+) + L-tyrosine zwitterion <=> CO(2) + tyramine  (intracellular)
   Genes: mfnA

3. L-tyrosine:2-oxoglutarate aminotransferase (MNXR32524_i), EC 2.6.1.1, 2.6.1.5, 2.6.1.57, 2.6.1.9
   2-oxoglutarate + L-tyrosine zwitterion <=> 3-(4-hydroxyphenyl)pyruvate + L-glutamate  (intracellular)
   Genes: METHO_RS00990 or METHO_RS04450 or hisC

4. L-Tyrosine:oxygen oxidoreductase (deaminating) (MNXR14134_i), EC 1.4.3.2
   H(+) + H2O + dioxygen + L-tyrosine zwitterion <=> H(+) + NH4(+) + 3-(4-hydroxyphenyl)pyruvate + hydrogen peroxide  (intracellular)
   Genes: METHO_RS00990 or hisC or METHO_RS04450